A KEGG organism pathway
Organism: Staphylococcus aureus subsp. aureus SA957 (CA-MRSA) (Prokaryotes > Bacteria > Bacilli > Staphylococcus)
Derived from the reference map by orthology, which does not show that the pathway is active here.

Reaction sequence 1 (genes listed for only part of it)
Step 1: Triacylglycerol => 1,2-Diacyl-sn-glycerol. Triacylglycerol + H2O <=> 1,2-Diacyl-sn-glycerol + Fatty acid (R02250, EC 3.1.1.3). Catalysed by triacylglycerol lipase: geh (SA957_0293), lip (SA957_2512).
Step 2: 1,2-Diacyl-sn-glycerol => 1-Acylglycerol. 1,2-Diacyl-sn-glycerol + H2O <=> 1-Acylglycerol + Fatty acid (R02687, EC 3.1.1.3). Catalysed by triacylglycerol lipase: geh, lip.
Step 3: 1-Acylglycerol => Glycerol. Reaction R01351. No gene is listed for this step.

Further reactions
  1-Acyl-sn-glycerol 3-phosphate => Phosphatidate. Phosphatidate + CoA <=> 1-Acyl-sn-glycerol 3-phosphate + Acyl-CoA (R02241, EC 2.3.1.51). Catalysed by 1-acyl-sn-glycerol-3-phosphate acyltransferase: SA957_1672.
  Glycerol => sn-Glycerol 3-phosphate. ATP + Glycerol <=> ADP + sn-Glycerol 3-phosphate (R00847, EC 2.7.1.30). Catalysed by glycerol kinase: glpK (SA957_1187).
  Acyl phosphate + sn-Glycerol 3-phosphate => 1-Acyl-sn-glycerol 3-phosphate. Acyl phosphate + sn-Glycerol 3-phosphate <=> 1-Acyl-sn-glycerol 3-phosphate + Orthophosphate (R12241, EC 2.3.1.275). Catalysed by acyl phosphate:glycerol-3-phosphate acyltransferase: SA957_1246.
  1,2-Diacyl-sn-glycerol => Phosphatidate. ATP + 1,2-Diacyl-sn-glycerol <=> ADP + Phosphatidate (R02240, EC 2.7.1.107). Catalysed by diacylglycerol kinase (ATP): SA957_1822.
  1,2-Diacyl-sn-glycerol => 3-D-Glucosyl-1,2-diacylglycerol. UDP-glucose + 1,2-Diacyl-sn-glycerol <=> UDP + 3-D-Glucosyl-1,2-diacylglycerol (R02689, EC 2.4.1.315). Catalysed by processive 1,2-diacylglycerol beta-glucosyltransferase: ugtP (SA957_0902).
  3-D-Glucosyl-1,2-diacylglycerol => Diglucosyldiacylglycerol. 3-D-Glucosyl-1,2-diacylglycerol + UDP-glucose <=> Diglucosyldiacylglycerol + UDP (R04377, EC 2.4.1.315). Catalysed by processive 1,2-diacylglycerol beta-glucosyltransferase: ugtP.
  Diglucosyldiacylglycerol => Glycerophosphoglycoglycerolipid. Phosphatidylglycerol + Diglucosyldiacylglycerol <=> 1,2-Diacyl-sn-glycerol + Glycerophosphoglycoglycerolipid (R05081, EC 2.7.8.20). Catalysed by lipoteichoic acid synthase: SA957_0674.
  alpha-Kojibiosyldiacylglycerol => Glycerophosphoglycoglycerolipid. Phosphatidylglycerol + alpha-Kojibiosyldiacylglycerol <=> 1,2-Diacyl-sn-glycerol + Glycerophosphoglycoglycerolipid (R10849, EC 2.7.8.20). Catalysed by lipoteichoic acid synthase: SA957_0674.
  Glycerone => Glycerone phosphate. Phosphoenolpyruvate + Glycerone <=> Pyruvate + Glycerone phosphate (R01012, EC 2.7.1.121). Catalysed by phosphoenolpyruvate---glycerone phosphotransferase subunit DhaK: SA957_0605; phosphoenolpyruvate---glycerone phosphotransferase subunit DhaL: SA957_0606; phosphoenolpyruvate---glycerone phosphotransferase subunit DhaM: SA957_0607.
  D-Glyceraldehyde <=> D-Glycerate. D-Glyceraldehyde + NAD+ + H2O <=> D-Glycerate + NADH + H+ (R01752, EC 1.2.1.3). Catalysed by aldehyde dehydrogenase (NAD+): SA957_0149, SA957_1965.
  D-Glycerate => 2-Phospho-D-glycerate. D-Glycerate + ATP <=> 2-Phospho-D-glycerate + ADP (R08572, EC 2.7.1.165). Catalysed by glycerate 2-kinase: SA957_0696, SA957_2267.
  Acyl-[acyl-carrier protein] => Acyl phosphate. Acyl-[acyl-carrier protein] + Orthophosphate <=> Acyl phosphate + Acyl-carrier protein (R12240, EC 2.3.1.274). Catalysed by phosphate acyltransferase: SA957_1117.

Name of this pathway: Glycerolipid metabolism - Staphylococcus aureus subsp. aureus SA957 (CA-MRSA)
KEGG pathway sauu00561
Class: Metabolism > Lipid metabolism
